1261060.4 (emmamglass/bacterialvaginosis_interactions): Aminobenzoate degradation
Organism: Gardnerella vaginalis JCP7672
4 reactions and 3 genes.
The model file names no subsystems; reactions are grouped by the subsystem or pathway that their identifiers have in BiGG, VMH, KEGG or MetaCyc, so a group may be only a fragment of its pathway.
Gene identifiers with a prefix, such as phr:C6569_00880, appear to be sequence matches in KEGG and can belong to other species.

- Vanillin + H2O + NAD <=> Vanillate + NADH + 2 H+ in the cytosol. vanillin:NAD oxidoreductase (EC 1.2.1.67), encoded by phr:C6569_00880.
- Benzamide + H2O => NH3 + Benzoate in the cytosol. Acylamide aminohydrolase (EC 3.5.1.4), encoded by lagg:B0E33_10030.
- Nitrobenzol + NADPH + H+ <=> Nitrosobenzene + H2O + NADP in the cytosol. nitrosobenzene:NADP+ oxidoreductase (EC 1.7.1.-), encoded by ag:AAK26512.
- NADPH + H+ + Nitrosobenzene <=> N-Hydroxyarylamine + NADP in the cytosol. hydroxylaminobenzene:NADP+ oxidoreductase (EC 1.7.1.-), encoded by ag:AAK26512.